One subsystem of filtered-Reactions.tbl (DriesClose/Validation-PaRMMoSaHN), a genome-scale metabolic model of an organism or community that the file does not name: 3 reactions and 1 gene.

- NADP + Hydrouracil <-> H+ + NADPH + Uracil in the cytosol. 5,6-Dihydrouracil:NADP+ oxidoreductase (EC 1.3.1.2), encoded by EABAIN_06905. KEGG R00978; MetaNetX MNXR97814.
- NADP + Dihydrothymine <-> H+ + NADPH + Thymine in the cytosol. 5,6-Dihydrothymine:NADP+ oxidoreductase (EC 1.3.1.2), encoded by EABAIN_06905. MetaNetX MNXR97815.
- H+ + NADPH + 5-FU <-> NADP + 5-Fluorodihydrouracil in the cytosol. 5,6-dihydro-5-fluorouracil:NADP+ 5-oxidoreductase (EC 1.3.1.2), encoded by EABAIN_06905. KEGG R08226; MetaNetX MNXR95070.

Subsystem: thymine degradation